Pathway: Sulfur cycle - Thermophilibacter immobilis
KEGG pathway tio01320
Organism: Thermophilibacter immobilis (Prokaryotes > Bacteria > Actinomycetota > Thermophilibacter)
The steps and any description are KEGG's general ones. This genome's genes are matched to them by orthology.
Only part of this genome's gene assignments is listed here.
Class: Pathway map

[Reactions]
* Hydrogen sulfide => L-Cysteine. O-Acetyl-L-serine + Hydrogen sulfide <=> L-Cysteine + Acetate (R00897, EC 2.5.1.47). Catalysed by cysteine synthase: cysK (INP52_08120).

[Modules complete in this genome]
* Cysteine biosynthesis, serine => cysteine (M00021)
